Glutathione metabolism in Campylobacter concisus
Subsystem of 199.901 (emmamglass/PATHGENN), a genome-scale metabolic model of Campylobacter concisus. It holds 6 reactions and 6 genes.
The model file names no subsystems; reactions are grouped by the subsystem or pathway that their identifiers have in BiGG, VMH, KEGG or MetaCyc, so a group may be only a fragment of its pathway.
Gene identifiers with a prefix, such as cco:CCC13826_1088, appear to be sequence matches in KEGG and can belong to other species.

- NADP + Isocitrate → NADPH + CO2 + 2-Oxoglutarate in the cytosol. Isocitrate Dehydrogenase (Nadp+) (EC 1.1.1.42), encoded by cco:CCC13826_1088.
- R-S-Cysteinylglycine + H2O ⇌ R-S-Alanine + Glycine in the cytosol. Cytosol Aminopeptidase (EC 3.4.11.1, 3.4.11.2, 3.4.11.23), encoded by meg:DKB62_06195 or cco:CCC13826_1606 or cco:CCC13826_2067.
- Cys-Gly + H2O ⇌ Glycine + L-Cysteine in the cytosol. L-cysteinylglycine dipeptidase (EC 3.4.11.1, 3.4.11.2, 3.4.11.23), encoded by meg:DKB62_06195 or cco:CCC13826_1606 or cco:CCC13826_2067.
- Oxidized glutathione + NADPH + H+ ⇌ NADP + 2 GSH in the cytosol. Glutathione Reductase (Nadph) (EC 1.6.4.2, 1.8.1.7), encoded by llm:llmg_2331.
- ATP + GSH + Spermidine → Glutathionylspermidine + ADP + Phosphate + H+ in the cytosol. gamma-L-Glutamyl-L-cysteinyl-glycine:spermidine ligase (ADP-forming) (EC 6.3.1.8, 6.3.1.9), encoded by gni:GNIT_0241.
- H2O + Glutathionylspermidine ⇌ GSH + Spermidine in the cytosol. gamma-L-Glutamyl-L-cysteinyl-glycine:spermidine amidase (EC 3.5.1.-, 3.5.1.78), encoded by gni:GNIT_0241.